L-lyxose degradation in an organism or community that the file does not name
Subsystem of C_scindens_ATCC35704 (cumbof/muODE), a genome-scale metabolic model of an organism or community that the file does not name. It holds 4 reactions and 6 genes.

- ATP + L-Lyxulose => H+ + ADP + L-Xylulose 5-phosphate in the cytosol. ATP:L-xylulose 5-phosphotransferase (EC 2.7.1.53), encoded by CP036170_1_400 or CP036170_1_725 or CP036170_1_738.
- L-ribulose-5-phosphate <=> L-Xylulose 5-phosphate in the cytosol. L-ribulose-5-phosphate 3-epimerase (EC 5.1.3.22), encoded by CP036170_1_739.
- L-ribulose-5-phosphate <=> D-Xylulose5-phosphate in the cytosol. L-ribulose-5-phosphate 4-epimerase (EC 5.1.3.4), encoded by CP036170_1_397 or CP036170_1_745.
- ATP + 3-Dehydro-L-gulonate => H+ + ADP + 3-keto-L-gulonate-6-phosphate in the cytosol. ATP:3-dehydro-L-gulonate 6-phosphotransferase (EC 2.7.1.53), encoded by CP036170_1_400 or CP036170_1_725 or CP036170_1_738.